Glycine, serine, alanine, and threonine metabolism in Escherichia coli O104 H4 str 09 7901
Subsystem of AGORA2 Escherichia coli O104 H4 str 09 7901, a genome-scale metabolic model of Escherichia coli O104 H4 str 09 7901, version 2.01. It holds 23 reactions and 45 genes.

1. Aminoacetone:Oxygen Oxidoreductase (Deaminating) (Flavin-Containing), EC 1.4.3.21, 1.4.3.4, 1.4.3.6
   ammonioacetone + H2O + O2 -> Hydrogen peroxide + methylglyoxal + Ammonium  (cytosol)
   Genes: EUEG_RS15210

2. O3-Acetyl-L-serine acetate-lyase (adding 3,4-dihydroxypyridin-1-yl)
   3,4-Dihydroxypyridine + O-Acetyl-L-serine <-> 3-(3,4-Dihydroxypyridin-1-yl)-L-alanine + Acetate + 2 H+  (cytosol)
   Genes: WP_001034031.1 or EUEG_RS11705

3. aspartate kinase, irreversible
   L-aspartate + ATP -> 4-Phospho-L-aspartate + ADP  (cytosol)
   Genes: 1048266.3.409.peg or 1048266.3.4888.peg or 1048266.3.4967.peg

4. aspartate-semialdehyde dehydrogenase, EC 1.2.1.11
   L-Aspartate 4-semialdehyde + NADP+ + phosphate <-> 4-Phospho-L-aspartate + H+ + NADPH  (cytosol)
   Genes: 1048266.3.3027_2.peg or 1048266.3.4324_2.peg

5. choline dehydrogenase, EC 1.1.1.-, 1.1.1.1
   Choline + NAD+ -> betaine aldehyde + H+ + NADH  (cytosol)
   Genes: EUEG_RS21325 or (EUEG_RS01810 or EUEG_RS23510 or WP_000737352.1 or EUEG_RS03275 or EUEG_RS21230 or EUEG_RS14805 or EUEG_RS27410 or WP_000061766.1 or WP_000645195.1 or WP_001386983.1 or EUEG_RS16135)

6. betaine-aldehyde dehydrogenase, EC 1.2.1.8
   betaine aldehyde + H2O + NAD+ -> glycine betaine + 2 H+ + NADH  (cytosol)
   Genes: EUEG_RS21320

7. betaine-aldehyde dehydrogenase, EC 1.2.1.8
   betaine aldehyde + H2O + NADP+ -> glycine betaine + 2 H+ + NADPH  (cytosol)
   Genes: EUEG_RS21320

8. homoserine dehydrogenase (NADH), EC 1.1.1.3
   L-homoserine + NAD+ <-> L-Aspartate 4-semialdehyde + H+ + NADH  (cytosol)
   Genes: 1048266.3.409_1.peg or 1048266.3.4888_1.peg

9. homoserine dehydrogenase (NADPH), EC 1.1.1.3
   L-homoserine + NADP+ <-> L-Aspartate 4-semialdehyde + H+ + NADPH  (cytosol)
   Genes: 1048266.3.409.peg or 1048266.3.4888.peg

10. homoserine kinase, EC 2.7.1.39
   ATP + L-homoserine -> ADP + H+ + O-phosphonato-L-homoserine(2-)  (cytosol)
   Genes: 1048266.3.410_6.peg

11. Threonine Synthase, EC 4.2.3.1
   H2O + O-phosphonato-L-homoserine(2-) -> phosphate + L-threonine  (cytosol)
   Genes: 1048266.3.411.peg

12. Threonine aldolase
   L-threonine -> Acetaldehyde + Glycine  (cytosol)
   Genes: 1048266.3.1343.peg

13. glycine-cleavage complex, EC 1.4.4.2
   Glycine + H+ + Lipoylprotein -> S-Aminomethyldihydrolipoylprotein + CO2  (cytosol)
   Genes: EUEG_RS07115

14. glycine cleavage complex, EC 2.1.2.10
   S-Aminomethyldihydrolipoylprotein + 5,6,7,8-Tetrahydrofolate -> Dihydrolipolprotein + 5,10-Methylenetetrahydrofolate + Ammonium  (cytosol)
   Genes: (EUEG_RS07110 and EUEG_RS07105) or (WP_000173474.1 or WP_001028614.1 or EUEG_RS09065)

15. glycine-cleavage complex, EC 1.8.1.4
   Dihydrolipolprotein + NAD+ -> H+ + Lipoylprotein + NADH  (cytosol)
   Genes: EUEG_RS22365 or (EUEG_RS07110 and EUEG_RS07115) or unknown genes and EUEG_RS07110)

16. Glycine Hydroxymethyltransferase, Reversible, EC 2.1.2.1
   L-serine + 5,6,7,8-Tetrahydrofolate <-> Glycine + H2O + 5,10-Methylenetetrahydrofolate  (cytosol)
   Genes: 1048266.3.3348.peg

17. glycine C-acetyltransferase, EC 2.3.1.29
   Acetyl-CoA + Glycine <-> L-2-amino-3-oxobutanoic acid + CoA  (cytosol)
   Genes: 1048266.3.3885_5.peg or 1048266.3.4562_4.peg

18. L-threonine dehydrogenase, EC 1.1.1.103
   NAD+ + L-threonine -> L-2-amino-3-oxobutanoic acid + H+ + NADH  (cytosol)
   Genes: 1048266.3.4561.peg

19. L-Threonine Deaminase, EC 4.3.1.19
   L-threonine -> 2-Oxobutanoate + Ammonium  (cytosol)
   Genes: 1048266.3.4023_2.peg or 1048266.3.4714_3.peg

20. O-carbamoyl-L-serine ammonia-lyase (decarboxylating; pyruvate-forming)
   H2O + H+ + O-Carbamoyl-L-serine <-> CO2 + 2 Ammonium + Pyruvate  (cytosol)
   Genes: WP_000626410.1

21. Phosphoserine Transaminase, EC 2.6.1.52
   3-phosphonatooxypyruvate(3-) + L-glutamate -> 2-Oxoglutarate + O-Phospho-L-serine  (cytosol)
   Genes: 1048266.3.1381_2.peg

22. Phosphoserine Phosphatase (L-Serine), EC 3.1.3.3
   H2O + O-Phospho-L-serine -> phosphate + L-serine  (cytosol)
   Genes: 1048266.3.3357_6.peg or 1048266.3.392_4.peg

23. d_Serine deaminase, EC 4.3.1.18
   D-serine -> Ammonium + Pyruvate  (cytosol)
   Genes: WP_000426433.1 or EUEG_RS09700